Cardiolipin Biosynthesis CL(14:0/18:1(9Z)/22:6(4Z,7Z,10Z,13Z,16Z,19Z)/16:1(9Z)) (SMP0201003)

Organism: Homo sapiens
Category: Metabolite Pathway / Metabolic

Description:
Cardiolipin (CL) is an important component of the inner mitochondrial membrane where it constitutes about 20% of the total lipid composition. It is essential for the optimal function of numerous enzymes that are involved in mitochondrial energy metabolism (Wikipedia). Cardiolipin biosynthesis occurs mainly in the mitochondria, but there also exists an alternative synthesis route for CDP-diacylglycerol that takes place in the endoplasmic reticulum. This second route may supplement this pathway. All membrane-localized enzymes are coloured dark green in the image. First, dihydroxyacetone phosphate (or glycerone phosphate) from glycolysis is used by the cytosolic enzyme glycerol-3-phosphate dehydrogenase [NAD(+)] to synthesize sn-glycerol 3-phosphate. Second, the mitochondrial outer membrane enzyme glycerol-3-phosphate acyltransferase esterifies an acyl-group to the sn-1 position of sn-glycerol 3-phosphate to form 1-acyl-sn-glycerol 3-phosphate (lysophosphatidic acid or LPA). Third, the enzyme 1-acyl-sn-glycerol-3-phosphate acyltransferase converts LPA into phosphatidic acid (PA or 1,2-diacyl-sn-glycerol 3-phosphate) by esterifying an acyl-group to the sn-2 position of the glycerol backbone. PA is then transferred to the inner mitochondrial membrane to continue cardiolipin synthesis. Fourth, magnesium-dependent phosphatidate cytidylyltransferase catalyzes the conversion of PA into CDP-diacylglycerol. Fifth, CDP-diacylglycerol--glycerol-3-phosphate 3-phosphatidyltransferase synthesizes phosphatidylglycerophosphate (PGP). Sixth, phosphatidylglycerophosphatase and protein-tyrosine phosphatase dephosphorylates PGP to form phosphatidylglycerol (PG). Last, cardiolipin synthase catalyzes the synthesis of cardiolipin by transferring a phosphatidyl group from a second CDP-diacylglycerol to PG. It requires a divalent metal cation cofactor.

Reactions among these elements:
1. Dihydroxyacetone phosphate + NADH => Glycerol 3-phosphate + NAD; catalysed by Glycerol-3-phosphate dehydrogenase [NAD(+)], cytoplasmic (GPD1)
2. CDP-DG(14:0/18:1(9Z)) + Glycerol 3-phosphate => PGP(14:0/18:1(9Z)) + Cytidine monophosphate; catalysed by CDP-diacylglycerol--glycerol-3-phosphate 3-phosphatidyltransferase, mitochondrial
3. Tetradecanoyl-CoA  + Glycerol 3-phosphate => Coenzyme A + LysoPA(14:0/0:0); catalysed by Glycerol-3-phosphate acyltransferase (GPAM), glycerol-3-phosphate acyltransferase
4. LysoPA(14:0/0:0) + Oleoyl-CoA => Coenzyme A + PA(14:0/18:1(9Z)); catalysed by 1-Acyl-sn-glycerol-3-phosphate acyltransferase epsilon

Proteins:
Glycerol-3-phosphate dehydrogenase [NAD(+)], cytoplasmic (GPD1, P21695); 1-Acyl-sn-glycerol-3-phosphate acyltransferase epsilon (AGPAT5, Q9NUQ2); Phosphatidate cytidylyltransferase 2 (CDS2, O95674); CDP-diacylglycerol--glycerol-3-phosphate 3-phosphatidyltransferase, mitochondrial (PGS1, Q32NB8); Phosphatidylglycerophosphatase and protein-tyrosine phosphatase 1 (PTPMT1, Q8WUK0); Cardiolipin synthase (CRLS1, Q9UJA2); Glycerol-3-phosphate acyltransferase

Genes in the diagram:
GPAM

Metabolites:
CDP-DG(14:0/18:1(9Z)); CDP-DG(22:6(4Z,7Z,10Z,13Z,16Z,19Z)/16:1(9Z)); Coenzyme A; Cytidine monophosphate; Cytidine triphosphate; Dihydroxyacetone phosphate; Glycerol 3-phosphate; Hydrogen Ion; LysoPA(14:0/0:0); NAD; NADH; Oleoyl-CoA; PA(14:0/18:1(9Z)); PG(16:0/16:0); PGP(14:0/18:1(9Z)); Phosphate; Pyrophosphate; Tetradecanoyl-CoA ; Water

References:
PMID 16678169, PMID 21173190, PMID 22409430, PMID 18238778, PMID 16460752, PMID 24549054, PMID 7772607, PMID 14702039, PMID 17974005